Pyrimidine synthesis in Campylobacter coli LMG 9860
Subsystem of AGORA2 Campylobacter coli LMG 9860, a genome-scale metabolic model of Campylobacter coli LMG 9860, version 2.01. It holds 9 reactions and 12 genes.

1. Carbamoyl-Phosphate Synthase (Glutamine-Hydrolysing), EC 6.3.5.5
   2 ATP + L-glutamine + H2O + Bicarbonate => 2 ADP + Carbamoyl phosphate + L-glutamate + 2 H+ + phosphate  (cytosol)
   Genes: 887308.3.1032_4.peg or 887308.3.1573_1.peg

2. aspartate carbamoyltransferase, EC 2.1.3.2
   L-aspartate + Carbamoyl phosphate => N-Carbamoyl-L-aspartate + H+ + phosphate  (cytosol)
   Genes: 887308.3.1374_5.peg

3. Dihydroorotase, EC 3.5.2.3
   (S)-dihydroorotate + H2O <=> N-Carbamoyl-L-aspartate + H+  (cytosol)
   Genes: 887308.3.1699_6.peg

4. CTP Synthase (Glutamine), EC 6.3.4.2
   ATP + L-glutamine + H2O + UTP => ADP + CTP + L-glutamate + 2 H+ + phosphate  (cytosol)
   Genes: 887308.3.292_19.peg

5. dihydoorotic acid dehydrogenase (quinone8), EC 1.3.5.2
   (S)-dihydroorotate + Ubiquinone-8 => Orotate + Ubiquinol-8  (cytosol)
   Genes: 887308.3.1882_7.peg

6. Orotidine-5-phosphate pyrophosphate phosphoribosyltransferase, EC 2.4.2.10
   Orotate + 5-Phospho-alpha-D-ribose 1-diphosphate => Orotidine 5-phosphate + Diphosphate  (cytosol)
   Genes: 887308.3.1605_13.peg

7. Orotidine-5-Phosphate Decarboxylase, EC 4.1.1.23
   H+ + Orotidine 5-phosphate => CO2 + UMP  (cytosol)
   Genes: 887308.3.1176_14.peg

8. dihydroorotic acid (menaquinone-8), EC 1.3.5.2
   (S)-dihydroorotate + Menaquinone 8 => Menaquinol 8 + Orotate  (cytosol)
   Genes: 887308.3.1882_7.peg

9. yUMP synthetase, EC 4.2.1.70
   alpha-D-Ribose 5-phosphate + uracil <=> H2O + Pseudouridine 5-phosphate  (cytosol)
   Genes: (CCO88_RS02915 and CCO88_RS06935) or (WP_002839174.1 and CCO88_RS03825 and unknown genes

Genes: 887308.3.1374_5.peg, 887308.3.1032_4.peg, 887308.3.1573_1.peg, 887308.3.292_19.peg, 887308.3.1882_7.peg, 887308.3.1699_6.peg, 887308.3.1176_14.peg, 887308.3.1605_13.peg, CCO88_RS02915, CCO88_RS06935, WP_002839174.1, CCO88_RS03825